One subsystem of Pseudomonas_E_sp_S3_bc03 (TheMEMOLab/SalmonMicrobialGenomeAtlas_SMGA), a genome-scale metabolic model of an organism or community that the file does not name: 150 reactions and 26 genes (part 2 of 2).

reaction | equation | compartment | EC | gene rule | PMID
isohexadecanoyl-CDPdiacylglycerolsn-glycerol-3-phosphate 3-phosphatidyltransferase | CDP-1,2-diisohexadecanoylglycerol (14-methyl-pentadecanoyl, iso-C16) + Glycerol 3-phosphate -> CMP + proton + Phosphatidylglycerophosphate (14-methylpentadecanoyl, iso-C16) | cytosol | - | Pseudomonas_E_sp._S3_bc03__testmultiplegenomes.RAST.CDS.6052 | -
isohexadecanoyl-Phosphatidylglycerophosphate phosphohydrolase | Water + Phosphatidylglycerophosphate (14-methylpentadecanoyl, iso-C16) -> Phosphatidylglycerol (14-methylpentadecanoyl, iso-C16) + hydrogenphosphate | cytosol | - | Pseudomonas_E_sp._S3_bc03__testmultiplegenomes.RAST.CDS.3514 | -
isoheptadecanoyl-CDPdiacylglycerolsn-glycerol-3-phosphate 3-phosphatidyltransferase | CDP-1,2-diisoheptadecanoylglycerol (15-methyl-hexadecanoyl, iso-C17) + Glycerol 3-phosphate -> CMP + proton + Phosphatidylglycerophosphate (15-methyl-hexadecanoyl, iso-C17) | cytosol | - | Pseudomonas_E_sp._S3_bc03__testmultiplegenomes.RAST.CDS.6052 | -
isoheptadecanoyl-Phosphatidylglycerophosphate phosphohydrolase | Water + Phosphatidylglycerophosphate (15-methyl-hexadecanoyl, iso-C17) -> Phosphatidylglycerol (15-methyl-hexadecanoyl, iso-C17) + hydrogenphosphate | cytosol | - | Pseudomonas_E_sp._S3_bc03__testmultiplegenomes.RAST.CDS.3514 | -
Phosphatidylserine syntase (n-C18:0) | CDP-1,2-dioctadecanoylglycerol + L-serine -> CMP + proton + phosphatidylserine (dioctadecanoyl, n-C18:0) | cytosol | 2.7.8.8 | Pseudomonas_E_sp._S3_bc03__testmultiplegenomes.RAST.CDS.5979 or Pseudomonas_E_sp._S3_bc03__testmultiplegenomes.RAST.CDS.3754 | -
Phosphatidylserine decarboxylase (n-C18:0) | proton + phosphatidylserine (dioctadecanoyl, n-C18:0) -> Carbon dioxide + phosphatidylethanolamine (dioctadecanoyl, n-C18:0) | cytosol | 4.1.1.65 | Pseudomonas_E_sp._S3_bc03__testmultiplegenomes.RAST.CDS.2178 | -
diacylglycerol kinase (n-C18:1) | 1,2-Diacyl-sn-glycerol (dioctadec-11-enoyl, n-C18:1) + ATP -> ADP + proton + 1,2-dioctadec-11-enoyl-sn-glycerol 3-phosphate | cytosol | - | Pseudomonas_E_sp._S3_bc03__testmultiplegenomes.RAST.CDS.1483 | -
Glycerophosphodiester Phosphodiesterase (Glycerophosphocholine) | sn-Glycero-3-phosphocholine + Water -> Choline + Glycerol 3-phosphate + proton | cytosol | 3.1.4.2, 3.1.4.46 | Pseudomonas_E_sp._S3_bc03__testmultiplegenomes.RAST.CDS.4890 | -
Glycerophosphodiester phosphodiesterase (Glycerophosphoserine) | Glycerophosphoserine + Water -> Glycerol 3-phosphate + proton + L-serine | cytosol | 3.1.4.46 | Pseudomonas_E_sp._S3_bc03__testmultiplegenomes.RAST.CDS.4890 | -
anteisopentadecanoyl-CDPdiacylglycerol-serine O-phosphatidyltransferase | CDP-1,2-dianteisopentadecanoylglycerol (12-methyl-tetradecanoyl, anteiso-C15) + L-serine -> CMP + proton + Phosphatidylserine (12-methyl-tetradecanoyl, anteiso-C15) | cytosol | - | Pseudomonas_E_sp._S3_bc03__testmultiplegenomes.RAST.CDS.5979 or Pseudomonas_E_sp._S3_bc03__testmultiplegenomes.RAST.CDS.3754 | -
anteisopentadecanoyl-phosphatidylserine decarboxylase | proton + Phosphatidylserine (12-methyl-tetradecanoyl, anteiso-C15) -> Carbon dioxide + Phosphatidylethanolamine (12-methyl-tetradecanoyl, anteiso-C15) | cytosol | - | Pseudomonas_E_sp._S3_bc03__testmultiplegenomes.RAST.CDS.2178 | -
anteisoheptadecanoyl-CDPdiacylglycerol-serine O-phosphatidyltransferase | CDP-1,2-dianteisoheptadecanoylglycerol (14-methyl-hexadecanoyl, anteiso-C17) + L-serine -> CMP + proton + Phosphatidylserine (14-methyl-hexadecanoyl, anteiso-C17) | cytosol | - | Pseudomonas_E_sp._S3_bc03__testmultiplegenomes.RAST.CDS.3754 or Pseudomonas_E_sp._S3_bc03__testmultiplegenomes.RAST.CDS.5979 | -
anteisoheptadecanoyl-phosphatidylserine decarboxylase | proton + Phosphatidylserine (14-methyl-hexadecanoyl, anteiso-C17) -> Carbon dioxide + Phosphatidylethanolamine (14-methyl-hexadecanoyl, anteiso-C17) | cytosol | - | Pseudomonas_E_sp._S3_bc03__testmultiplegenomes.RAST.CDS.2178 | -
isotetradecanoyl-CDPdiacylglycerol-serine O-phosphatidyltransferase | CDP-1,2-diisotetradecanoylglycerol (12-methyl-tridecanoyl, iso-C14) + L-serine -> CMP + proton + Phosphatidylserine (12-methyl-tridecanoyl, iso-C14) | cytosol | - | Pseudomonas_E_sp._S3_bc03__testmultiplegenomes.RAST.CDS.3754 or Pseudomonas_E_sp._S3_bc03__testmultiplegenomes.RAST.CDS.5979 | -
isotetradecanoyl-phosphatidylserine decarboxylase | proton + Phosphatidylserine (12-methyl-tridecanoyl, iso-C14) -> Carbon dioxide + Phosphatidylethanolamine (12-methyl-tridecanoyl, iso-C14) | cytosol | - | Pseudomonas_E_sp._S3_bc03__testmultiplegenomes.RAST.CDS.2178 | -
isopentadecanoyl-CDPdiacylglycerol-serine O-phosphatidyltransferase | CDP-1,2-diisopentadecanoylglycerol (13-methyl-tetradecanoyl, iso-C15) + L-serine -> CMP + proton + Phosphatidylserine (13-methyl-tetradecanoyl, iso-C15) | cytosol | - | Pseudomonas_E_sp._S3_bc03__testmultiplegenomes.RAST.CDS.5979 or Pseudomonas_E_sp._S3_bc03__testmultiplegenomes.RAST.CDS.3754 | -
isopentadecanoyl-phosphatidylserine decarboxylase | proton + Phosphatidylserine (13-methyl-tetradecanoyl, iso-C15) -> Carbon dioxide + Phosphatidylethanolamine (13-methyl-tetradecanoyl, iso-C15) | cytosol | - | Pseudomonas_E_sp._S3_bc03__testmultiplegenomes.RAST.CDS.2178 | -
isohexadecanoyl-CDPdiacylglycerol-serine O-phosphatidyltransferase | CDP-1,2-diisohexadecanoylglycerol (14-methyl-pentadecanoyl, iso-C16) + L-serine -> CMP + proton + Phosphatidylserine (14-methyl-pentadecanoyl, iso-C16) | cytosol | - | Pseudomonas_E_sp._S3_bc03__testmultiplegenomes.RAST.CDS.5979 or Pseudomonas_E_sp._S3_bc03__testmultiplegenomes.RAST.CDS.3754 | -
isohexadecanoyl-phosphatidylserine decarboxylase | proton + Phosphatidylserine (14-methyl-pentadecanoyl, iso-C16) -> Carbon dioxide + Phosphatidylethanolamine (14-methyl-pentadecanoyl, iso-C16) | cytosol | - | Pseudomonas_E_sp._S3_bc03__testmultiplegenomes.RAST.CDS.2178 | -
isoheptadecanoyl-CDPdiacylglycerol-serine O-phosphatidyltransferase | CDP-1,2-diisoheptadecanoylglycerol (15-methyl-hexadecanoyl, iso-C17) + L-serine -> CMP + proton + Phosphatidylserine (15-methyl-hexadecanoyl, iso-C17) | cytosol | - | Pseudomonas_E_sp._S3_bc03__testmultiplegenomes.RAST.CDS.3754 or Pseudomonas_E_sp._S3_bc03__testmultiplegenomes.RAST.CDS.5979 | -
isoheptadecanoyl-phosphatidylserine decarboxylase | proton + Phosphatidylserine (15-methyl-hexadecanoyl, iso-C17) -> Carbon dioxide + Phosphatidylethanolamine (15-methyl-hexadecanoyl, iso-C17) | cytosol | - | Pseudomonas_E_sp._S3_bc03__testmultiplegenomes.RAST.CDS.2178 | -
anteisoheptadecanoyl-Diacylglycerol kinase | 1,2-Dianteisoheptadecanoyl-sn-glycerol + ATP -> ADP + proton + 1,2-dianteisoheptadecanoyl-sn-glycerol 3-phosphate (14-methyl-hexadecanoyl, anteiso-C17) | cytosol | - | Pseudomonas_E_sp._S3_bc03__testmultiplegenomes.RAST.CDS.1483 | -
anteisoheptadecanoyl-phosphatidate cytidylyltransferase | CTP + proton + 1,2-dianteisoheptadecanoyl-sn-glycerol 3-phosphate (14-methyl-hexadecanoyl, anteiso-C17) -> CDP-1,2-dianteisoheptadecanoylglycerol (14-methyl-hexadecanoyl, anteiso-C17) + Diphosphate | cytosol | - | Pseudomonas_E_sp._S3_bc03__testmultiplegenomes.RAST.CDS.1554 | -
anteisopentadecanoyl-Diacylglycerol kinase | 1,2-Dianteisopentadecanoyl-sn-glycerol + ATP -> ADP + proton + 1,2-dianteisopentadecanoyl-sn-glycerol 3-phosphate (12-methyl-tetradecanoyl, anteiso-C15) | cytosol | - | Pseudomonas_E_sp._S3_bc03__testmultiplegenomes.RAST.CDS.1483 | -
anteisopentadecanoyl-phosphatidate cytidylyltransferase | CTP + proton + 1,2-dianteisopentadecanoyl-sn-glycerol 3-phosphate (12-methyl-tetradecanoyl, anteiso-C15) -> CDP-1,2-dianteisopentadecanoylglycerol (12-methyl-tetradecanoyl, anteiso-C15) + Diphosphate | cytosol | - | Pseudomonas_E_sp._S3_bc03__testmultiplegenomes.RAST.CDS.1554 | -
isoheptadecanoyl-Diacylglycerol kinase | 1,2-Diisoheptadecanoyl-sn-glycerol + ATP -> ADP + proton + 1,2-diisoheptadecanoyl-sn-glycerol 3-phosphate (15-methyl-hexadecanoyl, iso-C17) | cytosol | - | Pseudomonas_E_sp._S3_bc03__testmultiplegenomes.RAST.CDS.1483 | -
isoheptadecanoyl-phosphatidate cytidylyltransferase | CTP + proton + 1,2-diisoheptadecanoyl-sn-glycerol 3-phosphate (15-methyl-hexadecanoyl, iso-C17) -> CDP-1,2-diisoheptadecanoylglycerol (15-methyl-hexadecanoyl, iso-C17) + Diphosphate | cytosol | - | Pseudomonas_E_sp._S3_bc03__testmultiplegenomes.RAST.CDS.1554 | -
isohexadecanoyl-Diacylglycerol kinase | 1,2-Diisohexadecanoyl-sn-glycerol + ATP -> ADP + proton + 1,2-diisohexadecanoyl-sn-glycerol 3-phosphate (14-methyl-pentadecanoyl, iso-C16) | cytosol | - | Pseudomonas_E_sp._S3_bc03__testmultiplegenomes.RAST.CDS.1483 | -
isohexadecanoyl-phosphatidate cytidylyltransferase | CTP + proton + 1,2-diisohexadecanoyl-sn-glycerol 3-phosphate (14-methyl-pentadecanoyl, iso-C16) -> CDP-1,2-diisohexadecanoylglycerol (14-methyl-pentadecanoyl, iso-C16) + Diphosphate | cytosol | - | Pseudomonas_E_sp._S3_bc03__testmultiplegenomes.RAST.CDS.1554 | -
isopentadecanoyl-Diacylglycerol kinase | 1,2-Diisopentadecanoyl-sn-glycerol + ATP -> ADP + proton + 1,2-diisopentadecanoyl-sn-glycerol 3-phosphate (13-methyl-tetradecanoyl, iso-C15) | cytosol | - | Pseudomonas_E_sp._S3_bc03__testmultiplegenomes.RAST.CDS.1483 | -
isopentadecanoyl-phosphatidate cytidylyltransferase | CTP + proton + 1,2-diisopentadecanoyl-sn-glycerol 3-phosphate (13-methyl-tetradecanoyl, iso-C15) -> CDP-1,2-diisopentadecanoylglycerol (13-methyl-tetradecanoyl, iso-C15) + Diphosphate | cytosol | - | Pseudomonas_E_sp._S3_bc03__testmultiplegenomes.RAST.CDS.1554 | -
isotetradecanoyl-Diacylglycerol kinase | 1,2-Diisotetradecanoyl-sn-glycerol + ATP -> ADP + proton + 1,2-diisotetradecanoyl-sn-glycerol 3-phosphate (12-methyl-tridecanoyl, iso-C14) | cytosol | - | Pseudomonas_E_sp._S3_bc03__testmultiplegenomes.RAST.CDS.1483 | -
isotetradecanoyl-phosphatidate cytidylyltransferase | CTP + proton + 1,2-diisotetradecanoyl-sn-glycerol 3-phosphate (12-methyl-tridecanoyl, iso-C14) -> CDP-1,2-diisotetradecanoylglycerol (12-methyl-tridecanoyl, iso-C14) + Diphosphate | cytosol | - | Pseudomonas_E_sp._S3_bc03__testmultiplegenomes.RAST.CDS.1554 | -
Lysophospholipase L1 (2-acylglycerophosphoethanolamine, n-C12:0) | 1-Acyl-sn-glycero-3-phosphoethanolamine (n-C12:0) + Water -> laurate + sn-Glycero-3-phosphoethanolamine + proton | cytosol | - | Pseudomonas_E_sp._S3_bc03__testmultiplegenomes.RAST.CDS.3118 or Pseudomonas_E_sp._S3_bc03__testmultiplegenomes.RAST.CDS.4255 or Pseudomonas_E_sp._S3_bc03__testmultiplegenomes.RAST.CDS.3117 | -
Glycerophosphodiester phosphodiesterase (Glycerophosphoethanolamine) | sn-Glycero-3-phosphoethanolamine + Water -> Ethanolamine + Glycerol 3-phosphate + proton | cytosol | 3.1.4.2, 3.1.4.46 | Pseudomonas_E_sp._S3_bc03__testmultiplegenomes.RAST.CDS.4890 | -
Lysophospholipase L1 (2-acylglycerophosphoethanolamine, n-C14:0) | 1-Acyl-sn-glycero-3-phosphoethanolamine (n-C14:0) + Water -> sn-Glycero-3-phosphoethanolamine + proton + tetradecanoate (n-C14:0) | cytosol | - | Pseudomonas_E_sp._S3_bc03__testmultiplegenomes.RAST.CDS.3118 or Pseudomonas_E_sp._S3_bc03__testmultiplegenomes.RAST.CDS.3117 or Pseudomonas_E_sp._S3_bc03__testmultiplegenomes.RAST.CDS.4255 | -
Lysophospholipase L1 (2-acylglycerophosphoethanolamine, n-C14:1) | 1-Acyl-sn-glycero-3-phosphoethanolamine (n-C14:1) + Water -> sn-Glycero-3-phosphoethanolamine + proton + tetradecenoate (n-C14:1) | cytosol | - | Pseudomonas_E_sp._S3_bc03__testmultiplegenomes.RAST.CDS.3118 or Pseudomonas_E_sp._S3_bc03__testmultiplegenomes.RAST.CDS.3117 or Pseudomonas_E_sp._S3_bc03__testmultiplegenomes.RAST.CDS.4255 | -
Lysophospholipase L1 (2-acylglycerophosphoethanolamine, n-C16:0) | 1-Acyl-sn-glycero-3-phosphoethanolamine (n-C16:0) + Water -> sn-Glycero-3-phosphoethanolamine + proton + Hexadecanoate (n-C16:0) | cytosol | - | Pseudomonas_E_sp._S3_bc03__testmultiplegenomes.RAST.CDS.4255 or Pseudomonas_E_sp._S3_bc03__testmultiplegenomes.RAST.CDS.3117 or Pseudomonas_E_sp._S3_bc03__testmultiplegenomes.RAST.CDS.3118 | -
Lysophospholipase L1 (2-acylglycerophosphoethanolamine, n-C16:1) | 1-Acyl-sn-glycero-3-phosphoethanolamine (n-C16:1) + Water -> sn-Glycero-3-phosphoethanolamine + proton + Hexadecenoate (n-C16:1) | cytosol | - | Pseudomonas_E_sp._S3_bc03__testmultiplegenomes.RAST.CDS.4255 or Pseudomonas_E_sp._S3_bc03__testmultiplegenomes.RAST.CDS.3117 or Pseudomonas_E_sp._S3_bc03__testmultiplegenomes.RAST.CDS.3118 | -
Lysophospholipase L1 (2-acylglycerophosphoglycerol, n-C12:0) | 1-Acyl-sn-glycero-3-phosphoglycerol (n-C12:0) + Water -> laurate + Glycerophosphoglycerol + proton | cytosol | - | Pseudomonas_E_sp._S3_bc03__testmultiplegenomes.RAST.CDS.3118 or Pseudomonas_E_sp._S3_bc03__testmultiplegenomes.RAST.CDS.3117 or Pseudomonas_E_sp._S3_bc03__testmultiplegenomes.RAST.CDS.4255 | -
Glycerophosphodiester phosphodiesterase (Glycerophosphoglycerol) | Glycerophosphoglycerol + Water -> Glycerol 3-phosphate + Glycerol + proton | cytosol | 3.1.4.46 | Pseudomonas_E_sp._S3_bc03__testmultiplegenomes.RAST.CDS.4890 | -
Lysophospholipase L1 (2-acylglycerophosphoglycerol, n-C14:0) | 1-Acyl-sn-glycero-3-phosphoglycerol (n-C14:0) + Water -> Glycerophosphoglycerol + proton + tetradecanoate (n-C14:0) | cytosol | - | Pseudomonas_E_sp._S3_bc03__testmultiplegenomes.RAST.CDS.4255 or Pseudomonas_E_sp._S3_bc03__testmultiplegenomes.RAST.CDS.3117 or Pseudomonas_E_sp._S3_bc03__testmultiplegenomes.RAST.CDS.3118 | -
Lysophospholipase L1 (2-acylglycerophosphoglycerol, n-C14:1) | 1-Acyl-sn-glycero-3-phosphoglycerol (n-C14:1) + Water -> Glycerophosphoglycerol + proton + tetradecenoate (n-C14:1) | cytosol | - | Pseudomonas_E_sp._S3_bc03__testmultiplegenomes.RAST.CDS.3117 or Pseudomonas_E_sp._S3_bc03__testmultiplegenomes.RAST.CDS.4255 or Pseudomonas_E_sp._S3_bc03__testmultiplegenomes.RAST.CDS.3118 | -
Lysophospholipase L1 (2-acylglycerophosphoglycerol, n-C16:0) | 1-Acyl-sn-glycero-3-phosphoglycerol (n-C16:0) + Water -> Glycerophosphoglycerol + proton + Hexadecanoate (n-C16:0) | cytosol | - | Pseudomonas_E_sp._S3_bc03__testmultiplegenomes.RAST.CDS.3117 or Pseudomonas_E_sp._S3_bc03__testmultiplegenomes.RAST.CDS.4255 or Pseudomonas_E_sp._S3_bc03__testmultiplegenomes.RAST.CDS.3118 | -
Lysophospholipase L1 (2-acylglycerophosphoglycerol, n-C16:1) | 1-Acyl-sn-glycero-3-phosphoglycerol (n-C16:1) + Water -> Glycerophosphoglycerol + proton + Hexadecenoate (n-C16:1) | cytosol | - | Pseudomonas_E_sp._S3_bc03__testmultiplegenomes.RAST.CDS.3117 or Pseudomonas_E_sp._S3_bc03__testmultiplegenomes.RAST.CDS.4255 or Pseudomonas_E_sp._S3_bc03__testmultiplegenomes.RAST.CDS.3118 | -
Lysophospholipase L1 (2-acylglycerophosphoglycerol, n-C18:0) | 1-Acyl-sn-glycero-3-phosphoglycerol (n-C18:0) + Water -> Glycerophosphoglycerol + proton + octadecanoate (n-C18:0) | cytosol | - | Pseudomonas_E_sp._S3_bc03__testmultiplegenomes.RAST.CDS.3117 or Pseudomonas_E_sp._S3_bc03__testmultiplegenomes.RAST.CDS.4255 or Pseudomonas_E_sp._S3_bc03__testmultiplegenomes.RAST.CDS.3118 | -
Lysophospholipase L1 (2-acylglycerophosphoglycerol, n-C18:1) | 1-Acyl-sn-glycero-3-phosphoglycerol (n-C18:1) + Water -> Glycerophosphoglycerol + proton + octadecenoate (n-C18:1) | cytosol | - | Pseudomonas_E_sp._S3_bc03__testmultiplegenomes.RAST.CDS.3117 or Pseudomonas_E_sp._S3_bc03__testmultiplegenomes.RAST.CDS.4255 or Pseudomonas_E_sp._S3_bc03__testmultiplegenomes.RAST.CDS.3118 | -
Lysophospholipase L2 (2-acylglycerophosphotidate, n-C12:0) | 2-dodecanoyl-sn-glycerol 3-phosphate + Water -> laurate + Glycerol 3-phosphate + 2 proton | cytosol | 3.1.1.5 | Pseudomonas_E_sp._S3_bc03__testmultiplegenomes.RAST.CDS.4255 or Pseudomonas_E_sp._S3_bc03__testmultiplegenomes.RAST.CDS.3117 or Pseudomonas_E_sp._S3_bc03__testmultiplegenomes.RAST.CDS.3118 | -
Lysophospholipase L2 (2-acylglycerophosphotidate, n-C14:0) | 2-tetradecanoyl-sn-glycerol 3-phosphate + Water -> Glycerol 3-phosphate + 2 proton + tetradecanoate (n-C14:0) | cytosol | 3.1.1.5 | Pseudomonas_E_sp._S3_bc03__testmultiplegenomes.RAST.CDS.3118 or Pseudomonas_E_sp._S3_bc03__testmultiplegenomes.RAST.CDS.3117 or Pseudomonas_E_sp._S3_bc03__testmultiplegenomes.RAST.CDS.4255 | -
Lysophospholipase L2 (2-acylglycerophosphotidate, n-C14:1) | 2-tetradec-7-enoyl-sn-glycerol 3-phosphate + Water -> Glycerol 3-phosphate + 2 proton + tetradecenoate (n-C14:1) | cytosol | 3.1.1.5 | Pseudomonas_E_sp._S3_bc03__testmultiplegenomes.RAST.CDS.3118 or Pseudomonas_E_sp._S3_bc03__testmultiplegenomes.RAST.CDS.4255 or Pseudomonas_E_sp._S3_bc03__testmultiplegenomes.RAST.CDS.3117 | -
Lysophospholipase L2 (2-acylglycerophosphotidate, n-C16:0) | 2-hexadecanoyl-sn-glycerol 3-phosphate + Water -> Glycerol 3-phosphate + 2 proton + Hexadecanoate (n-C16:0) | cytosol | 3.1.1.5 | Pseudomonas_E_sp._S3_bc03__testmultiplegenomes.RAST.CDS.3118 or Pseudomonas_E_sp._S3_bc03__testmultiplegenomes.RAST.CDS.4255 or Pseudomonas_E_sp._S3_bc03__testmultiplegenomes.RAST.CDS.3117 | -
Lysophospholipase L2 (2-acylglycerophosphotidate, n-C16:1) | 2-hexadec-9-enoyl-sn-glycerol 3-phosphate + Water -> Glycerol 3-phosphate + 2 proton + Hexadecenoate (n-C16:1) | cytosol | - | Pseudomonas_E_sp._S3_bc03__testmultiplegenomes.RAST.CDS.4255 or Pseudomonas_E_sp._S3_bc03__testmultiplegenomes.RAST.CDS.3117 or Pseudomonas_E_sp._S3_bc03__testmultiplegenomes.RAST.CDS.3118 | -
Lysophospholipase L2 (2-acylglycerophosphotidate, n-C18:0) | 2-octadecanoyl-sn-glycerol 3-phosphate + Water -> Glycerol 3-phosphate + 2 proton + octadecanoate (n-C18:0) | cytosol | 3.1.1.5 | Pseudomonas_E_sp._S3_bc03__testmultiplegenomes.RAST.CDS.4255 or Pseudomonas_E_sp._S3_bc03__testmultiplegenomes.RAST.CDS.3117 or Pseudomonas_E_sp._S3_bc03__testmultiplegenomes.RAST.CDS.3118 | -
Lysophospholipase L2 (2-acylglycerophosphotidate, n-C18:1) | 2-octadec-11-enoyl-sn-glycerol 3-phosphate + Water -> Glycerol 3-phosphate + 2 proton + octadecenoate (n-C18:1) | cytosol | - | Pseudomonas_E_sp._S3_bc03__testmultiplegenomes.RAST.CDS.3117 or Pseudomonas_E_sp._S3_bc03__testmultiplegenomes.RAST.CDS.4255 or Pseudomonas_E_sp._S3_bc03__testmultiplegenomes.RAST.CDS.3118 | -
Lysophospholipase L2 (2-acylglycerophosphoethanolamine, n-C12:0) | 2-Acyl-sn-glycero-3-phosphoethanolamine (n-C12:0) + Water -> laurate + sn-Glycero-3-phosphoethanolamine + proton | cytosol | - | Pseudomonas_E_sp._S3_bc03__testmultiplegenomes.RAST.CDS.3117 or Pseudomonas_E_sp._S3_bc03__testmultiplegenomes.RAST.CDS.4255 or Pseudomonas_E_sp._S3_bc03__testmultiplegenomes.RAST.CDS.3118 | -
Lysophospholipase L2 (2-acylglycerophosphoethanolamine, n-C14:0) | 2-Acyl-sn-glycero-3-phosphoethanolamine (n-C14:0) + Water -> sn-Glycero-3-phosphoethanolamine + proton + tetradecanoate (n-C14:0) | cytosol | - | Pseudomonas_E_sp._S3_bc03__testmultiplegenomes.RAST.CDS.3118 or Pseudomonas_E_sp._S3_bc03__testmultiplegenomes.RAST.CDS.4255 or Pseudomonas_E_sp._S3_bc03__testmultiplegenomes.RAST.CDS.3117 | -
Lysophospholipase L2 (2-acylglycerophosphoethanolamine, n-C14:1) | 2-Acyl-sn-glycero-3-phosphoethanolamine (n-C14:1) + Water -> sn-Glycero-3-phosphoethanolamine + proton + tetradecenoate (n-C14:1) | cytosol | - | Pseudomonas_E_sp._S3_bc03__testmultiplegenomes.RAST.CDS.3117 or Pseudomonas_E_sp._S3_bc03__testmultiplegenomes.RAST.CDS.4255 or Pseudomonas_E_sp._S3_bc03__testmultiplegenomes.RAST.CDS.3118 | -
Lysophospholipase L2 (2-acylglycerophosphoethanolamine, n-C16:0) | 2-Acyl-sn-glycero-3-phosphoethanolamine (n-C16:0) + Water -> sn-Glycero-3-phosphoethanolamine + proton + Hexadecanoate (n-C16:0) | cytosol | 3.1.1.5 | Pseudomonas_E_sp._S3_bc03__testmultiplegenomes.RAST.CDS.3118 or Pseudomonas_E_sp._S3_bc03__testmultiplegenomes.RAST.CDS.3117 or Pseudomonas_E_sp._S3_bc03__testmultiplegenomes.RAST.CDS.4255 | -
Lysophospholipase L2 (2-acylglycerophosphoethanolamine, n-C16:1) | 2-Acyl-sn-glycero-3-phosphoethanolamine (n-C16:1) + Water -> sn-Glycero-3-phosphoethanolamine + proton + Hexadecenoate (n-C16:1) | cytosol | - | Pseudomonas_E_sp._S3_bc03__testmultiplegenomes.RAST.CDS.3118 or Pseudomonas_E_sp._S3_bc03__testmultiplegenomes.RAST.CDS.3117 or Pseudomonas_E_sp._S3_bc03__testmultiplegenomes.RAST.CDS.4255 | -
Lysophospholipase L2 (2-acylglycerophosphoethanolamine, n-C18:0) | 2-Acyl-sn-glycero-3-phosphoethanolamine (n-C18:0) + Water -> sn-Glycero-3-phosphoethanolamine + proton + octadecanoate (n-C18:0) | cytosol | 3.1.1.5 | Pseudomonas_E_sp._S3_bc03__testmultiplegenomes.RAST.CDS.3118 or Pseudomonas_E_sp._S3_bc03__testmultiplegenomes.RAST.CDS.4255 or Pseudomonas_E_sp._S3_bc03__testmultiplegenomes.RAST.CDS.3117 | -
Lysophospholipase L2 (2-acylglycerophosphoethanolamine, n-C18:1) | 2-Acyl-sn-glycero-3-phosphoethanolamine (n-C18:1) + Water -> sn-Glycero-3-phosphoethanolamine + proton + octadecenoate (n-C18:1) | cytosol | - | Pseudomonas_E_sp._S3_bc03__testmultiplegenomes.RAST.CDS.3117 or Pseudomonas_E_sp._S3_bc03__testmultiplegenomes.RAST.CDS.4255 or Pseudomonas_E_sp._S3_bc03__testmultiplegenomes.RAST.CDS.3118 | -
Lysophospholipase L2 (2-acylglycerophosphoglycerol, n-C12:0) | 2-Acyl-sn-glycero-3-phosphoglycerol (n-C12:0) + Water -> laurate + Glycerophosphoglycerol + proton | cytosol | - | Pseudomonas_E_sp._S3_bc03__testmultiplegenomes.RAST.CDS.3118 or Pseudomonas_E_sp._S3_bc03__testmultiplegenomes.RAST.CDS.4255 or Pseudomonas_E_sp._S3_bc03__testmultiplegenomes.RAST.CDS.3117 | -
Lysophospholipase L2 (2-acylglycerophosphoglycerol, n-C14:0) | 2-Acyl-sn-glycero-3-phosphoglycerol (n-C14:0) + Water -> Glycerophosphoglycerol + proton + tetradecanoate (n-C14:0) | cytosol | - | Pseudomonas_E_sp._S3_bc03__testmultiplegenomes.RAST.CDS.3118 or Pseudomonas_E_sp._S3_bc03__testmultiplegenomes.RAST.CDS.4255 or Pseudomonas_E_sp._S3_bc03__testmultiplegenomes.RAST.CDS.3117 | -
Lysophospholipase L2 (2-acylglycerophosphoglycerol, n-C14:1) | 2-Acyl-sn-glycero-3-phosphoglycerol (n-C14:1) + Water -> Glycerophosphoglycerol + proton + tetradecenoate (n-C14:1) | cytosol | - | Pseudomonas_E_sp._S3_bc03__testmultiplegenomes.RAST.CDS.3118 or Pseudomonas_E_sp._S3_bc03__testmultiplegenomes.RAST.CDS.3117 or Pseudomonas_E_sp._S3_bc03__testmultiplegenomes.RAST.CDS.4255 | -
Lysophospholipase L2 (2-acylglycerophosphoglycerol, n-C16:0) | 2-Acyl-sn-glycero-3-phosphoglycerol (n-C16:0) + Water -> Glycerophosphoglycerol + proton + Hexadecanoate (n-C16:0) | cytosol | - | Pseudomonas_E_sp._S3_bc03__testmultiplegenomes.RAST.CDS.3118 or Pseudomonas_E_sp._S3_bc03__testmultiplegenomes.RAST.CDS.4255 or Pseudomonas_E_sp._S3_bc03__testmultiplegenomes.RAST.CDS.3117 | -
Lysophospholipase L2 (2-acylglycerophosphoglycerol, n-C16:1) | 2-Acyl-sn-glycero-3-phosphoglycerol (n-C16:1) + Water -> Glycerophosphoglycerol + proton + Hexadecenoate (n-C16:1) | cytosol | - | Pseudomonas_E_sp._S3_bc03__testmultiplegenomes.RAST.CDS.4255 or Pseudomonas_E_sp._S3_bc03__testmultiplegenomes.RAST.CDS.3117 or Pseudomonas_E_sp._S3_bc03__testmultiplegenomes.RAST.CDS.3118 | -
Lysophospholipase L2 (2-acylglycerophosphoglycerol, n-C18:0) | 2-Acyl-sn-glycero-3-phosphoglycerol (n-C18:0) + Water -> Glycerophosphoglycerol + proton + octadecanoate (n-C18:0) | cytosol | - | Pseudomonas_E_sp._S3_bc03__testmultiplegenomes.RAST.CDS.3118 or Pseudomonas_E_sp._S3_bc03__testmultiplegenomes.RAST.CDS.4255 or Pseudomonas_E_sp._S3_bc03__testmultiplegenomes.RAST.CDS.3117 | -
Lysophospholipase L2 (2-acylglycerophosphoglycerol, n-C18:1) | 2-Acyl-sn-glycero-3-phosphoglycerol (n-C18:1) + Water -> Glycerophosphoglycerol + proton + octadecenoate (n-C18:1) | cytosol | - | Pseudomonas_E_sp._S3_bc03__testmultiplegenomes.RAST.CDS.3117 or Pseudomonas_E_sp._S3_bc03__testmultiplegenomes.RAST.CDS.4255 or Pseudomonas_E_sp._S3_bc03__testmultiplegenomes.RAST.CDS.3118 | -
Malonyl-ACP synthase | Acetoacetyl-ACP + Carbon dioxide + Coenzyme A -> Acetyl-CoA + proton + Malonyl-[acyl-carrier protein] | cytosol | - | Pseudomonas_E_sp._S3_bc03__testmultiplegenomes.RAST.CDS.1119 | -

Subsystem: Glycerophospholipid metabolism